Transport in an organism or community that the file does not name
Subsystem of NP_bin_63_pep (JianfengLiu1/Biohydrogen_GEMs_iMeta), a genome-scale metabolic model of an organism or community that the file does not name. It holds 46 reactions and 31 genes.
The model file names no subsystems; reactions are grouped by the subsystem or pathway that their identifiers have in BiGG, VMH, KEGG or MetaCyc, so a group may be only a fragment of its pathway.

1. 6 Phospho D gluconate transport inout via proton symport (6PGCt6)
   6-Phospho-D-gluconate [extracellular space] + H+ [extracellular space] <=> 6-Phospho-D-gluconate [cytosol] + H+ [cytosol]
   MetaNetX MNXR95102

2. Acetoin transport via ABC system (ACTNabc)
   R Acetoin [extracellular space] + ATP [cytosol] + H2O [cytosol] => R Acetoin [cytosol] + ADP [cytosol] + H+ [cytosol] + Phosphate [cytosol]
   Genes: NP_bin_63_GM001307
   MetaNetX MNXR95424

3. Dipeptide transport via ABC system ala-his (ALAHIStr)
   Ala-His [extracellular space] + ATP [cytosol] + H2O [cytosol] => ADP [cytosol] + Ala-His [cytosol] + H+ [cytosol] + Phosphate [cytosol]

4. AMP transport inout via proton symport (AMPt6)
   AMP [extracellular space] + H+ [extracellular space] => AMP [cytosol] + H+ [cytosol]
   MetaNetX MNXR95831

5. L-aspartate transport via ABC system (ASPabc), EC 3.6.3.21
   L-Aspartate [extracellular space] + ATP [cytosol] + H2O [cytosol] => ADP [cytosol] + L-Aspartate [cytosol] + H+ [cytosol] + Phosphate [cytosol]
   Genes: NP_bin_63_GM001749
   Rhea 29039, 29040; MetaNetX MNXR96103

6. Benzaldehyde transport (BZALt)
   Benzaldehyde [cytosol] <=> Benzaldehyde [extracellular space]

7. Calcium efflux  via ABC system (CA2abc1), EC 3.6.3.8
   ATP [cytosol] + Calcium [cytosol] + H2O [cytosol] => ADP [cytosol] + Calcium [extracellular space] + H+ [cytosol] + Phosphate [cytosol]
   Genes: NP_bin_63_GM001199
   Rhea 18105, 18106; MetaNetX MNXR96435

8. CMP transport inout via proton symport (CMPt6)
   CMP [extracellular space] + H+ [extracellular space] => CMP [cytosol] + H+ [cytosol]
   MetaNetX MNXR96805

9. Cytosine transport in via proton symport (CSNt2)
   Cytosine [extracellular space] + H+ [extracellular space] => Cytosine [cytosol] + H+ [cytosol]
   Rhea 29935, 29936; MetaNetX MNXR96929

10. Major Facilitator(MFS) TCDB:2.A.1.14.6 (Clt)
   Chloride [extracellular space] <=> Chloride [cytosol]
   Rhea 29823, 29824; MetaNetX MNXR96797

11. Dihydroxyacetone transport via facilitated diffusion (DHAt)
   Dihydroxyacetone [extracellular space] <=> Dihydroxyacetone [cytosol]
   MetaNetX MNXR97367

12. Iron (II) transport via ABC system (FE2abc)
   ATP [cytosol] + Fe2+ [extracellular space] + H2O [cytosol] => ADP [cytosol] + Fe2+ [cytosol] + H+ [cytosol] + Phosphate [cytosol]
   Genes: NP_bin_63_GM000224 or NP_bin_63_GM001487
   MetaNetX MNXR99504

13. Iron (III) transport via ABC system (FE3abc), EC 3.6.3.30
   ATP [cytosol] + Iron (Fe3+) [extracellular space] + H2O [cytosol] => ADP [cytosol] + Iron (Fe3+) [cytosol] + H+ [cytosol] + Phosphate [cytosol]
   Genes: NP_bin_63_GM001054 or NP_bin_63_GM001055 or NP_bin_63_GM001706 or (NP_bin_63_GM001054 and NP_bin_63_GM001055) or (NP_bin_63_GM001055 and NP_bin_63_GM001706)
   Rhea 12332, 12333; MetaNetX MNXR99525

14. FEexchange
   Iron (Fe3+) [extracellular space] <=> Iron (Fe3+) [cytosol]

15. D galactose transport in via proton symport (GALt2)
   D-Galactose [extracellular space] + H+ [extracellular space] => D-Galactose [cytosol] + H+ [cytosol]
   Rhea 29019, 29020; MetaNetX MNXR100026

16. L-glutamate transport via ABC system (GLUabc), EC 3.6.3.21
   ATP [cytosol] + L-Glutamate [extracellular space] + H2O [cytosol] => ADP [cytosol] + L-Glutamate [cytosol] + H+ [cytosol] + Phosphate [cytosol]
   Genes: NP_bin_63_GM001749
   Rhea 29035, 29036; MetaNetX MNXR100299

17. Tripeptide transport (GLYGLYGLNtr)
   ATP [cytosol] + Glycine-glycine-glutamine tripeptide [extracellular space] + H2O [cytosol] => ADP [cytosol] + Glycine-glycine-glutamine tripeptide [cytosol] + H+ [cytosol] + Phosphate [cytosol]

18. GMP transport inout via proton symport (GMPt6)
   GMP [extracellular space] + H+ [extracellular space] => GMP [cytosol] + H+ [cytosol]
   MetaNetX MNXR100385

19. Glutathione transport (GTHRDt2_1)
   ATP [cytosol] + Reduced glutathione [extracellular space] + H2O [cytosol] => ADP [cytosol] + Reduced glutathione [cytosol] + H+ [cytosol] + Phosphate [cytosol]
   Genes: NP_bin_63_GM001585 or NP_bin_63_GM001749

20. H2s transport (diffusion) (H2St1)
   Hydrogen sulfide [cytosol] <=> Hydrogen sulfide [extracellular space]
   Genes: none (spontaneous)
   MetaNetX MNXR100494

21. Potassium transport via uniport (facilitated diffusion) (Kt1)
   Potassium [extracellular space] <=> Potassium [cytosol]
   Genes: NP_bin_63_GM000327 and NP_bin_63_GM001612
   Rhea 29463, 29464; MetaNetX MNXR100950

22. Tripeptide transport (LYSGLUGLYtr)
   ATP [cytosol] + H2O [cytosol] + Lysine-glutamine-glycine tripeptide [extracellular space] => ADP [cytosol] + H+ [cytosol] + Lysine-glutamine-glycine tripeptide [cytosol] + Phosphate [cytosol]

23. Namalate symporter (MALt4)
   L-Malate [extracellular space] + Sodium [extracellular space] => L-Malate [cytosol] + Sodium [cytosol]
   Genes: NP_bin_63_GM001616
   MetaNetX MNXR101368

24. D-methionine transport via ABC system (METDabc)
   ATP [cytosol] + H2O [cytosol] + D-Methionine [extracellular space] => ADP [cytosol] + H+ [cytosol] + D-Methionine [cytosol] + Phosphate [cytosol]
   Genes: NP_bin_63_GM000448
   Rhea 29767, 29768; MetaNetX MNXR101472

25. L-methionine transport via ABC system (METabc)
   ATP [cytosol] + H2O [cytosol] + L-Methionine [extracellular space] => ADP [cytosol] + H+ [cytosol] + L-Methionine [cytosol] + Phosphate [cytosol]
   Genes: NP_bin_63_GM000448
   Rhea 29779, 29780; MetaNetX MNXR101489

26. Na+/fumarate symporter (MFUMt8)
   Fumarate [extracellular space] + Sodium [extracellular space] => Fumarate [cytosol] + Sodium [cytosol]
   Genes: NP_bin_63_GM001616

27. Magnesium transport in/out via permease (no H+) (MGt5)
   Magnesium [cytosol] <=> Magnesium [extracellular space]
   Genes: NP_bin_63_GM000656 or NP_bin_63_GM001170
   Rhea 29827, 29828; MetaNetX MNXR101507

28. Manganese transport via ABC system (MNabc), EC 3.6.3.35
   ATP [cytosol] + H2O [cytosol] + Manganese [extracellular space] => ADP [cytosol] + H+ [cytosol] + Manganese [cytosol] + Phosphate [cytosol]
   Genes: NP_bin_63_GM000918 or (NP_bin_63_GM000375 and NP_bin_63_GM000376)
   Rhea 17365, 17366; MetaNetX MNXR101680

29. Sodium proton antiporter (H:NA is 2) (NAt3_2)
   2 H+ [extracellular space] + Sodium [cytosol] => 2 H+ [cytosol] + Sodium [extracellular space]
   Genes: NP_bin_63_GM000036
   Rhea 29251, 29252; MetaNetX MNXR101915

30. Phosphate transport via ABC system (PIabc), EC 3.6.3.27
   ATP [cytosol] + H2O [cytosol] + Phosphate [extracellular space] => ADP [cytosol] + H+ [cytosol] + 2 Phosphate [cytosol]
   Genes: NP_bin_63_GM000952 or NP_bin_63_GM000953 or NP_bin_63_GM000955 or NP_bin_63_GM000958 or (NP_bin_63_GM000952 and NP_bin_63_GM000955 and NP_bin_63_GM000958)
   Rhea 24440, 24441; MetaNetX MNXR102870

31. Propanoyl phosphate transport (transport mechanism unknown - evidence from biolog data) (PPAP_Et)
   Propanoyl phosphate [extracellular space] <=> Propanoyl phosphate [cytosol]

32. Diphosphate transport in via ABC system (PPIabc)
   ATP [cytosol] + H2O [cytosol] + Diphosphate [extracellular space] => ADP [cytosol] + H+ [cytosol] + Phosphate [cytosol] + Diphosphate [cytosol]
   Genes: NP_bin_63_GM000955
   MetaNetX MNXR103111

33. O Phospho L serine transport in via proton symport (PSER_Lt6)
   H+ [extracellular space] + O-Phospho-L-serine [extracellular space] => H+ [cytosol] + O-Phospho-L-serine [cytosol]
   MetaNetX MNXR103245

34. D-ribose transport via ABC system (RIBabc), EC 3.6.3.17
   ATP [cytosol] + H2O [cytosol] + D-Ribose [extracellular space] => ADP [cytosol] + H+ [cytosol] + Phosphate [cytosol] + D-Ribose [cytosol]
   Genes: NP_bin_63_GM000448
   Rhea 29903, 29904; MetaNetX MNXR104034

35. Tripeptide transport (SERGLUGLNtr)
   ATP [cytosol] + H2O [cytosol] + Serine-glutamine-glycine tripeptide [extracellular space] => ADP [cytosol] + H+ [cytosol] + Phosphate [cytosol] + Serine-glutamine-glycine tripeptide [cytosol]

36. Sulfate transport via ABC system (SULabc), EC 3.6.3.25
   ATP [cytosol] + H2O [cytosol] + Sulfate [extracellular space] => ADP [cytosol] + H+ [cytosol] + Phosphate [cytosol] + Sulfate [cytosol]
   Genes: NP_bin_63_GM001045 or NP_bin_63_GM001046 or NP_bin_63_GM001047 or (NP_bin_63_GM001045 and NP_bin_63_GM001046) or (NP_bin_63_GM001045 and NP_bin_63_GM001047) or (NP_bin_63_GM001046 and NP_bin_63_GM001047) or (NP_bin_63_GM001045 and NP_bin_63_GM001046 and NP_bin_63_GM001047)
   Rhea 10192, 10193; MetaNetX MNXR104655

37. Zinc transport via ABC system (ZNabc), EC 3.6.3.5
   ATP [cytosol] + H2O [cytosol] + Zinc [extracellular space] => ADP [cytosol] + H+ [cytosol] + Phosphate [cytosol] + Zinc [cytosol]
   Genes: NP_bin_63_GM000375 and NP_bin_63_GM000376
   Rhea 29795, 29796; MetaNetX MNXR105281

38. ADD_xyl
   Diphosphate [extracellular space] + H+ [extracellular space] => Diphosphate [cytosol] + H+ [cytosol]

39. PIexchange
   Phosphate [extracellular space] <=> Phosphate [cytosol]

40. D-fructose transport via PEP:Pyr PTS (FRUpts)
   D-Fructose [extracellular space] + Phosphoenolpyruvate [cytosol] => D-Fructose 1-phosphate [cytosol] + Pyruvate [cytosol]

41. Cobalt (Co+2) transport via diffusion (extracellular to cytoplasm) (COBALTt5)
   Co2+ [cytosol] <=> Co2+ [extracellular space]
   Genes: NP_bin_63_GM000656 or NP_bin_63_GM001170
   Rhea 28578, 28579; MetaNetX MNXR96821

42. Cobalt transport via ABC system (COabc)
   ATP [cytosol] + Co2+ [extracellular space] + H2O [cytosol] => ADP [cytosol] + Co2+ [cytosol] + H+ [cytosol] + Phosphate [cytosol]
   Genes: NP_bin_63_GM001216 or (NP_bin_63_GM001218 and NP_bin_63_GM001220)
   Rhea 32779, 32780; MetaNetX MNXR96862

43. Copper transport via ABC system (Cuabc), EC 3.6.3.4
   ATP [cytosol] + Copper [extracellular space] + H2O [cytosol] => ADP [cytosol] + Copper [cytosol] + H+ [cytosol] + Phosphate [cytosol]
   Genes: NP_bin_63_GM001178
   Rhea 10376, 10377; MetaNetX MNXR96952

44. Copper export via ATPase (Cut1), EC 3.6.3.4
   ATP [cytosol] + Copper [cytosol] + H2O [cytosol] => ADP [cytosol] + Copper [extracellular space] + H+ [cytosol] + Phosphate [cytosol]
   Genes: NP_bin_63_GM001632
   Rhea 10376, 10377; MetaNetX MNXR96950

45. Na+/succinate symporter (HMR_9610)
   Sodium [extracellular space] + Succinate [extracellular space] => Sodium [cytosol] + Succinate [cytosol]
   Genes: NP_bin_63_GM001616

46. Tartrate/succinate antiporter (TARTRt7)
   Succinate [cytosol] + L-tartrate [extracellular space] <=> Succinate [extracellular space] + L-tartrate [cytosol]
   Rhea 29259, 29260; MetaNetX MNXR104723